peptidoglycan recycling I in an organism or community that the file does not name
Subsystem of MAG9 (Sahak212/metabolic_models), a genome-scale metabolic model of an organism or community that the file does not name. It holds 14 reactions and 7 genes.

- H2O + Chitobiose => 2 N-Acetyl-D-glucosamine in the cytosol. chitobiose N-acetylglucosaminohydrolase (EC 3.2.1.52, 3.2.1.29, 3.2.1.30), encoded by contig_64_pilon_pilon_521174_520173.
- D-Glucosamine1-phosphate <=> D-Glucosamine phosphate in the cytosol. D-Glucosamine 1-phosphate 1,6-phosphomutase (EC 5.4.2.10), encoded by contig_422_pilon_pilon_141355_142677.
- H2O + GA2 => N-Acetyl-D-chondrosamine + LacCer in the cytosol. beta-D-Galactosyl-1,4-beta-D-glucosylceramide N-acetylhexosaminohydrolase (EC 3.2.1.52, 3.2.1.29, 3.2.1.30), encoded by contig_64_pilon_pilon_521174_520173.
- H2O + Globoside => N-Acetyl-D-chondrosamine + Trihexosylceramide in the cytosol. Trihexosylceramide N-acetylhexosaminohydrolase (EC 3.2.1.52, 3.2.1.29, 3.2.1.30), encoded by contig_64_pilon_pilon_521174_520173.
- Acetyl-CoA + D-Glucosamine1-phosphate => H+ + CoA + N-Acetyl-D-glucosamine1-phosphate in the cytosol. Acetyl-CoA:D-glucosamine-1-phosphate N-acetyltransferase (EC 2.3.1.157), encoded by contig_64_pilon_pilon_354901_353564.
- UTP + N-Acetyl-D-glucosamine1-phosphate <=> PPi + UDP-N-acetylglucosamine in the cytosol. UTP:N-acetyl-alpha-D-glucosamine-1-phosphate uridylyltransferase (EC 2.7.7.23), encoded by contig_64_pilon_pilon_354901_353564.
- Phosphoenolpyruvate + UDP-N-acetylglucosamine => Phosphate + UDP-N-acetylglucosamine enolpyruvate in the cytosol. Phosphoenolpyruvate:UDP-N-acetyl-D-glucosamine 1-carboxyvinyl-transferase (EC 2.5.1.7), encoded by contig_201_pilon_pilon_493435_494679 or contig_64_pilon_pilon_332284_331034 or contig_64_pilon_pilon_286299_285388.
- H+ + NADH + UDP-N-acetylglucosamine enolpyruvate => NAD + UDP-MurNAc in the cytosol. UDP-N-acetylmuramate:NADP+ oxidoreductase (EC 1.3.1.98, 1.1.1.158), encoded by contig_201_pilon_pilon_492523_493425.
- H+ + NADPH + UDP-N-acetylglucosamine enolpyruvate => NADP + UDP-MurNAc in the cytosol. UDP-N-acetylmuramate:NADP+ oxidoreductase (EC 1.3.1.98, 1.1.1.158), encoded by contig_201_pilon_pilon_492523_493425.
- H2O + GM2 => N-Acetyl-D-chondrosamine + GM3 in the cytosol. N-Acetyl-D-galactosaminyl-(N-acetylneuraminyl)-D-galactosyl-D- glucosylceramide N-acetylhexosaminohydrolase (EC 3.2.1.52, 3.2.1.29, 3.2.1.30), encoded by contig_64_pilon_pilon_521174_520173.
- H2O + Chitobiose => 2 N-Acetyl-beta-D-glucosamine in the cytosol. chitobiose N-acetylglucosaminohydrolase (EC 3.2.1.52, 3.2.1.29, 3.2.1.30), encoded by contig_64_pilon_pilon_521174_520173.
- H2O + GA2 => LacCer + N-Acetyl-beta-D-galactosamine in the cytosol. beta-D-Galactosyl-1,4-beta-D-glucosylceramide N-acetylhexosaminohydrolase (EC 3.2.1.52, 3.2.1.29, 3.2.1.30), encoded by contig_64_pilon_pilon_521174_520173.
- H2O + Globoside => Trihexosylceramide + N-Acetyl-beta-D-galactosamine in the cytosol. Trihexosylceramide N-acetylhexosaminohydrolase (EC 3.2.1.52, 3.2.1.29, 3.2.1.30), encoded by contig_64_pilon_pilon_521174_520173.
- H2O + GM2 => GM3 + N-Acetyl-beta-D-galactosamine in the cytosol. N-Acetyl-D-galactosaminyl-(N-acetylneuraminyl)-D-galactosyl-D- glucosylceramide N-acetylhexosaminohydrolase (EC 3.2.1.52, 3.2.1.29, 3.2.1.30), encoded by contig_64_pilon_pilon_521174_520173.

Genes: contig_64_pilon_pilon_521174_520173, contig_64_pilon_pilon_354901_353564, contig_201_pilon_pilon_493435_494679, contig_64_pilon_pilon_332284_331034, contig_64_pilon_pilon_286299_285388, contig_422_pilon_pilon_141355_142677, contig_201_pilon_pilon_492523_493425